Populus_trichocarpa_SEED_model (dengxiao01/model_contorl): long-chain fatty acid activation
Organism: Populus trichocarpa
9 reactions and 9 genes.
The model file names no subsystems; reactions are grouped by the subsystem or pathway that their identifiers have in BiGG, VMH, KEGG or MetaCyc, so a group may be only a fragment of its pathway.

1. acyl coenzyme A ligase d0 (rxn05736_d0), EC 6.2.1.3
   ATP + CoA + Myristic acid -> PPi + AMP + H+ + Myristoyl-CoA  (stroma_0)
   Genes: Potri.002G192400.1 or Potri.002G084100.1 or Potri.005G177500.1 or Potri.001G091900.1 or Potri.009G109900.1 or Potri.013G021300.1 or Potri.014G169600.1 or Potri.003G139700.1 or Potri.010G090200.1

2. acyl coenzyme A ligase r0 (rxn05736_r0), EC 6.2.1.3
   ATP + CoA + Myristic acid -> PPi + AMP + H+ + Myristoyl-CoA  (endoplasmic_Reticulum_0)
   Genes: Potri.002G192400.1 or Potri.002G084100.1 or Potri.005G177500.1 or Potri.001G091900.1 or Potri.009G109900.1 or Potri.013G021300.1 or Potri.014G169600.1 or Potri.003G139700.1 or Potri.010G090200.1

3. acyl coenzyme A ligase x0 (rxn05736_x0), EC 6.2.1.3
   ATP + CoA + Myristic acid -> PPi + AMP + H+ + Myristoyl-CoA  (peroxisome_0)
   Genes: Potri.002G192400.1 or Potri.002G084100.1 or Potri.005G177500.1 or Potri.001G091900.1 or Potri.009G109900.1 or Potri.013G021300.1 or Potri.014G169600.1 or Potri.003G139700.1 or Potri.010G090200.1

4. acyl coenzyme A ligase d0 (rxn09449_d0), EC 6.2.1.3
   ATP + CoA + ocdca -> PPi + AMP + H+ + strcoa  (stroma_0)
   Genes: Potri.002G192400.1 or Potri.002G084100.1 or Potri.005G177500.1 or Potri.001G091900.1 or Potri.009G109900.1 or Potri.013G021300.1 or Potri.014G169600.1 or Potri.003G139700.1 or Potri.010G090200.1

5. acyl coenzyme A ligase r0 (rxn09449_r0), EC 6.2.1.3
   ATP + CoA + ocdca -> PPi + AMP + H+ + strcoa  (endoplasmic_Reticulum_0)
   Genes: Potri.002G192400.1 or Potri.002G084100.1 or Potri.005G177500.1 or Potri.001G091900.1 or Potri.009G109900.1 or Potri.013G021300.1 or Potri.014G169600.1 or Potri.003G139700.1 or Potri.010G090200.1

6. acyl coenzyme A ligase x0 (rxn09449_x0), EC 6.2.1.3
   ATP + CoA + ocdca -> PPi + AMP + H+ + strcoa  (peroxisome_0)
   Genes: Potri.002G192400.1 or Potri.002G084100.1 or Potri.005G177500.1 or Potri.001G091900.1 or Potri.009G109900.1 or Potri.013G021300.1 or Potri.014G169600.1 or Potri.003G139700.1 or Potri.010G090200.1

7. acyl coenzyme A ligase d0 (rxn37324_d0), EC 6.2.1.3
   ATP + CoA + Docosanoate -> PPi + AMP + H+ + Behenoyl-CoA  (stroma_0)
   Genes: Potri.002G192400.1 or Potri.002G084100.1 or Potri.005G177500.1 or Potri.001G091900.1 or Potri.009G109900.1 or Potri.013G021300.1 or Potri.014G169600.1 or Potri.003G139700.1 or Potri.010G090200.1

8. acyl coenzyme A ligase r0 (rxn37324_r0), EC 6.2.1.3
   ATP + CoA + Docosanoate -> PPi + AMP + H+ + Behenoyl-CoA  (endoplasmic_Reticulum_0)
   Genes: Potri.002G192400.1 or Potri.002G084100.1 or Potri.005G177500.1 or Potri.001G091900.1 or Potri.009G109900.1 or Potri.013G021300.1 or Potri.014G169600.1 or Potri.003G139700.1 or Potri.010G090200.1

9. acyl coenzyme A ligase x0 (rxn37324_x0), EC 6.2.1.3
   ATP + CoA + Docosanoate -> PPi + AMP + H+ + Behenoyl-CoA  (peroxisome_0)
   Genes: Potri.002G192400.1 or Potri.002G084100.1 or Potri.005G177500.1 or Potri.001G091900.1 or Potri.009G109900.1 or Potri.013G021300.1 or Potri.014G169600.1 or Potri.003G139700.1 or Potri.010G090200.1

Genes: Potri.002G192400.1, Potri.002G084100.1, Potri.005G177500.1, Potri.001G091900.1, Potri.009G109900.1, Potri.013G021300.1, Potri.014G169600.1, Potri.003G139700.1, Potri.010G090200.1